One subsystem of AGORA2 Sarcina nov ERR171270, a genome-scale metabolic model of Sarcina nov ERR171270, version 2.01: 23 reactions and 22 genes.

1. Carbamoyl-Phosphate Synthase (Glutamine-Hydrolysing), EC 6.3.5.5
   2 ATP + L-glutamine + Water + Bicarbonate => 2 ADP + Carbamoyl phosphate + L-glutamate + 2 proton + hydrogenphosphate  (cytosol)
   Genes: ERR171270.contigs.RAST.CDS.772 and ERR171270.contigs.RAST.CDS.771

2. aspartate carbamoyltransferase, EC 2.1.3.2
   L-aspartate + Carbamoyl phosphate => N-Carbamoyl-L-aspartate + proton + hydrogenphosphate  (cytosol)
   Genes: ERR171270.contigs.RAST.CDS.2767 or ERR171270.contigs.RAST.CDS.2766

3. Dihydroorotase, EC 3.5.2.3
   (S)-dihydroorotate + Water <=> N-Carbamoyl-L-aspartate + proton  (cytosol)
   Genes: ERR171270.contigs.RAST.CDS.2765

4. CTP Synthase (Glutamine), EC 6.3.4.2
   ATP + L-glutamine + Water + UTP => ADP + CTP + L-glutamate + 2 proton + hydrogenphosphate  (cytosol)
   Genes: ERR171270.contigs.RAST.CDS.1058

5. dihydoorotic acid dehydrogenase (quinone8), EC 1.3.5.2
   (S)-dihydroorotate + Ubiquinone-8 => Orotate + Ubiquinol-8  (cytosol)
   Genes: (ERR171270.contigs.RAST.CDS.1464 or ERR171270.contigs.RAST.CDS.2762) and ERR171270.contigs.RAST.CDS.2763

6. Orotidine-5-phosphate pyrophosphate phosphoribosyltransferase, EC 2.4.2.10
   Orotate + 5-Phospho-alpha-D-ribose 1-diphosphate => Orotidine 5-phosphate + Diphosphate  (cytosol)
   Genes: ERR171270.contigs.RAST.CDS.2761

7. Orotidine-5-Phosphate Decarboxylase, EC 4.1.1.23
   proton + Orotidine 5-phosphate => Carbon dioxide + UMP  (cytosol)
   Genes: ERR171270.contigs.RAST.CDS.2764

8. dihydroorotic acid (menaquinone-8), EC 1.3.5.2
   (S)-dihydroorotate + Menaquinone 8 => Menaquinol 8 + Orotate  (cytosol)
   Genes: ERR171270.contigs.RAST.CDS.2763 and (ERR171270.contigs.RAST.CDS.2762 or ERR171270.contigs.RAST.CDS.1464)

9. Uridine Kinase (ATP:Uridine), EC 2.7.1.213, 2.7.1.48
   ATP + Uridine => ADP + proton + UMP  (cytosol)
   Genes: ERR171270.contigs.RAST.CDS.1813 or (ERR171270.contigs.RAST.CDS.395 or ERR171270.contigs.RAST.CDS.396)

10. cytidine kinase (dCTP:Cytidine), EC 2.7.1.48
   Cytidine + dCTP => CMP + dCDP + proton  (cytosol)
   Genes: ERR171270.contigs.RAST.CDS.1813

11. cytidine kinase (dUTP:Cytidine), EC 2.7.1.48
   Cytidine + dUTP => CMP + dUDP + proton  (cytosol)
   Genes: ERR171270.contigs.RAST.CDS.1813

12. cytidine kinase (dATP:Cytidine), EC 2.7.1.48
   Cytidine + dATP => CMP + dADP + proton  (cytosol)
   Genes: ERR171270.contigs.RAST.CDS.1813

13. cytidine kinase (dGTP:Cytidine), EC 2.7.1.48
   Cytidine + dGTP => CMP + dGDP + proton  (cytosol)
   Genes: ERR171270.contigs.RAST.CDS.1813

14. cytidine kinase (dTTP:Cytidine), EC 2.7.1.48
   Cytidine + dTTP => CMP + dTDP + proton  (cytosol)
   Genes: ERR171270.contigs.RAST.CDS.1813

15. uridine kinase (GTP:Uridine), EC 2.7.1.48
   GTP + Uridine => GDP + proton + UMP  (cytosol)
   Genes: ERR171270.contigs.RAST.CDS.1813 or (ERR171270.contigs.RAST.CDS.396 or ERR171270.contigs.RAST.CDS.395)

16. uridine kinase (ITP:Uridine), EC 2.7.1.48
   ITP(3-) + Uridine => proton + IDP(3-) + UMP  (cytosol)
   Genes: ERR171270.contigs.RAST.CDS.1813 or (ERR171270.contigs.RAST.CDS.396 or ERR171270.contigs.RAST.CDS.395)

17. uridine kinase (UTP:Uridine), EC 2.7.1.48
   Uridine + UTP => proton + UDP + UMP  (cytosol)
   Genes: ERR171270.contigs.RAST.CDS.1813

18. uridine kinase (dCTP:Uridine), EC 2.7.1.48
   dCTP + Uridine => dCDP + proton + UMP  (cytosol)
   Genes: ERR171270.contigs.RAST.CDS.1813

19. uridine kinase (dUTP:Uridine), EC 2.7.1.48
   dUTP + Uridine => dUDP + proton + UMP  (cytosol)
   Genes: ERR171270.contigs.RAST.CDS.1813

20. uridine kinase (dATP:Uridine), EC 2.7.1.48
   dATP + Uridine => dADP + proton + UMP  (cytosol)
   Genes: ERR171270.contigs.RAST.CDS.1813

21. uridine kinase (dGTP:Uridine), EC 2.7.1.48
   dGTP + Uridine => dGDP + proton + UMP  (cytosol)
   Genes: ERR171270.contigs.RAST.CDS.1813

22. uridine kinase (dTTP:Uridine), EC 2.7.1.48
   dTTP + Uridine => dTDP + proton + UMP  (cytosol)
   Genes: ERR171270.contigs.RAST.CDS.1813

23. yUMP synthetase, EC 4.2.1.70
   alpha-D-Ribose 5-phosphate + uracil <=> Water + Pseudouridine 5-phosphate  (cytosol)
   Genes: (ERR171270.contigs.RAST.CDS.1909 and (ERR171270.contigs.RAST.CDS.1700 or ERR171270.contigs.RAST.CDS.923)) or ((ERR171270.contigs.RAST.CDS.2041 or ERR171270.contigs.RAST.CDS.3110) and ERR171270.contigs.RAST.CDS.3005 and ERR171270.contigs.RAST.CDS.1580 and unknown genes and ERR171270.contigs.RAST.CDS.1021)

Subsystem: Pyrimidine synthesis